# Microbial metabolism in diverse environments - Corynebacterium casei (part 2 of 2)
KEGG pathway ccg01120
Organism: Corynebacterium casei (Prokaryotes > Bacteria > Actinomycetota > Corynebacterium)
The steps and any description are KEGG's general ones. This genome's genes are matched to them by orthology.

## Further reactions
- Acetaldehyde <=> Acetate. Acetaldehyde + NADP+ + H2O <=> Acetate + NADPH + H+ (R00711, EC 1.2.1.-). Catalysed by aldehyde dehydrogenase: CCASEI_12930.
- Glycolate <=> Glyoxylate. Glycolate + Oxygen <=> Glyoxylate + Hydrogen peroxide (R00475, EC 1.1.3.15). Catalysed by glycolate dehydrogenase FAD-linked subunit: CCASEI_02485.
- Glycolate <=> Glyoxylate. Glycolate + Acceptor <=> Glyoxylate + Reduced acceptor (R00476, EC 1.1.99.14). Catalysed by glycolate dehydrogenase FAD-linked subunit: CCASEI_02485.
- Succinate <=> Succinyl-CoA. Succinyl-CoA + Acetate <=> Acetyl-CoA + Succinate (R10343, EC 2.8.3.18). Catalysed by succinyl-CoA:acetate CoA-transferase: CCASEI_12120.
- Pyruvate <=> Phosphoenolpyruvate. ATP + Pyruvate <=> ADP + Phosphoenolpyruvate (R00200, EC 2.7.1.40). Catalysed by pyruvate kinase: CCASEI_05785.
- Pyruvate <=> Acetyl-CoA. Pyruvate + CoA + NAD+ <=> Acetyl-CoA + CO2 + NADH + H+ (R00209, EC 1.2.1.104). Catalysed by pyruvate dehydrogenase E1 component: aceE (CCASEI_05115); dihydrolipoyl dehydrogenase: CCASEI_02080; pyruvate dehydrogenase E2 component (dihydrolipoyllysine-residue acetyltransferase): CCASEI_05320.
- Pyruvate + Succinate semialdehyde <=> 2,4-Dihydroxyhept-2-enedioate. Succinate semialdehyde + Pyruvate <=> 2,4-Dihydroxyhept-2-enedioate (R01647, EC 4.1.2.52). Catalysed by 4-hydroxy-2-oxoheptanedioate aldolase: CCASEI_13845.
- Succinate semialdehyde <=> Succinate. Succinate semialdehyde + NAD+ + H2O <=> Succinate + NADH + H+ (R00713, EC 1.2.1.16). Catalysed by succinate-semialdehyde dehydrogenase / glutarate-semialdehyde dehydrogenase: CCASEI_04250, CCASEI_10865, CCASEI_10895.
- Succinate semialdehyde <=> Succinate. Succinate semialdehyde + NADP+ + H2O <=> Succinate + NADPH + H+ (R00714, EC 1.2.1.16, 1.2.1.79). Catalysed by succinate-semialdehyde dehydrogenase / glutarate-semialdehyde dehydrogenase: CCASEI_04250, CCASEI_10865, CCASEI_10895.
- (S)-3-Hydroxybutanoyl-CoA <=> Acetoacetyl-CoA. (S)-3-Hydroxybutanoyl-CoA + NADP+ <=> Acetoacetyl-CoA + NADPH + H+ (R01976, EC 1.1.1.157). Catalysed by 3-hydroxybutyryl-CoA dehydrogenase: CCASEI_13720.
- Oxaloacetate <=> Phosphoenolpyruvate. GTP + Oxaloacetate <=> GDP + Phosphoenolpyruvate + CO2 (R00431, EC 4.1.1.32). Catalysed by phosphoenolpyruvate carboxykinase (GTP): CCASEI_13075.
- Oxaloacetate <=> Phosphoenolpyruvate. ITP + Oxaloacetate <=> IDP + Phosphoenolpyruvate + CO2 (R00726, EC 4.1.1.32). Catalysed by phosphoenolpyruvate carboxykinase (GTP): CCASEI_13075.
- L-Glutamate <=> L-Glutamine. 2 L-Glutamate + NADP+ <=> L-Glutamine + 2-Oxoglutarate + NADPH + H+ (R00114, EC 1.4.1.13). Catalysed by glutamate synthase (NADPH) large chain: CCASEI_04875; glutamate synthase (NADPH) small chain: gltD.
- 2-Oxoglutarate <=> Succinyl-CoA. 2-Oxoglutarate + CoA + NAD+ <=> Succinyl-CoA + CO2 + NADH + H+ (R08549, EC 1.2.1.105). Catalysed by dihydrolipoyl dehydrogenase: CCASEI_02080; multifunctional 2-oxoglutarate metabolism enzyme: kgd (CCASEI_08945).
- 4-Aminobutanoate <=> Succinate semialdehyde. 4-Aminobutanoate + 2-Oxoglutarate <=> Succinate semialdehyde + L-Glutamate (R01648, EC 2.6.1.19). Catalysed by 4-aminobutyrate aminotransferase / (S)-3-amino-2-methylpropionate transaminase / 5-aminovalerate transaminase: CCASEI_04040.
- L-Glutamate <=> L-Glutamyl-tRNA(Glu). tRNA(Glu) + L-Glutamate + ATP <=> L-Glutamyl-tRNA(Glu) + Diphosphate + AMP (R05578, EC 6.1.1.17). Catalysed by glutamyl-tRNA synthetase: CCASEI_01745, gltX (CCASEI_08275).
- L-Glutamyl-tRNA(Glu) <=> (S)-4-Amino-5-oxopentanoate. L-Glutamyl-tRNA(Glu) + NADPH + H+ <=> (S)-4-Amino-5-oxopentanoate + tRNA(Glu) + NADP+ (R04109, EC 1.2.1.70). Catalysed by glutamyl-tRNA reductase: hemA (CCASEI_02315).
- (S)-4-Amino-5-oxopentanoate <=> 5-Aminolevulinate. 5-Aminolevulinate <=> (S)-4-Amino-5-oxopentanoate (R02272, EC 5.4.3.8). Catalysed by glutamate-1-semialdehyde 2,1-aminomutase: CCASEI_02370.
- 5-Aminolevulinate <=> Porphobilinogen. 2 5-Aminolevulinate <=> Porphobilinogen + 2 H2O (R00036, EC 4.2.1.24). Catalysed by porphobilinogen synthase: CCASEI_02330.
- Porphobilinogen <=> Hydroxymethylbilane. 4 Porphobilinogen + H2O <=> Hydroxymethylbilane + 4 Ammonia (R00084, EC 2.5.1.61). Catalysed by hydroxymethylbilane synthase: hemC (CCASEI_02320).
- Hydroxymethylbilane <=> Uroporphyrinogen III. Hydroxymethylbilane <=> Uroporphyrinogen III + H2O (R03165, EC 4.2.1.75). Catalysed by uroporphyrinogen III methyltransferase / synthase: CCASEI_02325.
- Uroporphyrinogen III <=> Precorrin 2. 2 S-Adenosyl-L-methionine + Uroporphyrinogen III <=> 2 S-Adenosyl-L-homocysteine + Precorrin 2 (R03194, EC 2.1.1.107). Catalysed by uroporphyrin-III C-methyltransferase: CCASEI_10790; uroporphyrinogen III methyltransferase / synthase: CCASEI_02325.
- 3-Phospho-D-glycerate <=> 3-Phosphonooxypyruvate. 3-Phospho-D-glycerate + NAD+ <=> 3-Phosphonooxypyruvate + NADH + H+ (R01513, EC 1.1.1.95). Catalysed by D-3-phosphoglycerate dehydrogenase / 2-oxoglutarate reductase: CCASEI_08335.
- D-Fructose 6-phosphate <=> D-Fructose 1,6-bisphosphate. Diphosphate + D-Fructose 6-phosphate <=> Orthophosphate + D-Fructose 1,6-bisphosphate (R00764, EC 2.7.1.90). Catalysed by ATP-dependent phosphofructokinase / diphosphate-dependent phosphofructokinase: CCASEI_08440.
- D-Ribose 5-phosphate <=> 5-Phospho-alpha-D-ribose 1-diphosphate. ATP + D-Ribose 5-phosphate <=> AMP + 5-Phospho-alpha-D-ribose 1-diphosphate (R01049, EC 2.7.6.1). Catalysed by ribose-phosphate pyrophosphokinase: CCASEI_09725.
- L-Serine <=> O-Acetyl-L-serine. L-Serine + Acetyl-CoA <=> O-Acetyl-L-serine + CoA (R00586, EC 2.3.1.30). Catalysed by serine O-acetyltransferase: CCASEI_12055.
- Hydrogen sulfide + O-Acetyl-L-serine <=> Acetate + L-Cysteine. O-Acetyl-L-serine + Hydrogen sulfide <=> L-Cysteine + Acetate (R00897, EC 2.5.1.47). Catalysed by cysteine synthase: CCASEI_12050.
- L-Serine <=> 5,10-Methylenetetrahydromethanopterin. L-Serine + 5,6,7,8-Tetrahydromethanopterin <=> 5,10-Methylenetetrahydromethanopterin + Glycine + H2O (R09099, EC 2.1.2.1). Catalysed by glycine hydroxymethyltransferase: CCASEI_09590.
- 2-Phospho-D-glycerate <=> 3-Phospho-D-glycerate (R01518, EC 5.4.2.11). Catalysed by 2,3-bisphosphoglycerate-dependent phosphoglycerate mutase: gpmA (CCASEI_02250).
- alpha-D-Glucose 6-phosphate <=> beta-D-Fructose 6-phosphate (R02740, EC 5.3.1.9). Catalysed by glucose-6-phosphate isomerase: pgi.
- 3-Fumarylpyruvate <=> Fumarate + Pyruvate. 3-Fumarylpyruvate + H2O <=> Fumarate + Pyruvate (R01085, EC 3.7.1.5). Catalysed by acylpyruvate hydrolase: CCASEI_09750.
- Phenol <=> Catechol. Phenol + Oxygen + NADPH + H+ <=> Catechol + NADP+ + H2O (R00815, EC 1.14.13.7). Catalysed by phenol 2-monooxygenase (NADPH): CCASEI_13880.
- 3,4-Dihydroxybenzoate <=> 3-Carboxy-cis,cis-muconate. 3,4-Dihydroxybenzoate + Oxygen <=> 3-Carboxy-cis,cis-muconate (R01631, EC 1.13.11.3). Catalysed by protocatechuate 3,4-dioxygenase, alpha subunit: CCASEI_03715; protocatechuate 3,4-dioxygenase, beta subunit: CCASEI_03710.
- Formate <=> CO2. Formate + NAD+ <=> H+ + CO2 + NADH (R00519, EC 1.17.1.9). Catalysed by formate dehydrogenase major subunit: CCASEI_09160, CCASEI_09165; formate dehydrogenase iron-sulfur subunit: CCASEI_09155.
- 3-Cresol <=> 2,3-Dihydroxytoluene. 3-Cresol + Oxygen + NADPH + H+ <=> 2,3-Dihydroxytoluene + NADP+ + H2O (R03566, EC 1.14.13.7). Catalysed by phenol 2-monooxygenase (NADPH): CCASEI_13880.
- D-Gluconic acid <=> 6-Phospho-D-gluconate. ATP + D-Gluconic acid <=> ADP + 6-Phospho-D-gluconate (R01737, EC 2.7.1.12). Catalysed by gluconokinase: CCASEI_04260.
- L-Aspartate 4-semialdehyde <=> (2S,4S)-4-Hydroxy-2,3,4,5-tetrahydrodipicolinate. L-Aspartate 4-semialdehyde + Pyruvate <=> (2S,4S)-4-Hydroxy-2,3,4,5-tetrahydrodipicolinate + H2O (R10147, EC 4.3.3.7). Catalysed by 4-hydroxy-tetrahydrodipicolinate synthase: CCASEI_06255, CCASEI_09245, CCASEI_11185.
- 2-Oxohept-3-enedioate <=> 2,4-Dihydroxyhept-2-enedioate. 2-Oxohept-3-enedioate + H2O <=> 2,4-Dihydroxyhept-2-enedioate (R04132, EC 4.2.1.-). Catalysed by 2-oxo-hept-3-ene-1,7-dioate hydratase: CCASEI_13850.
- Ammonia <=> L-Glutamine. ATP + L-Glutamate + Ammonia <=> ADP + Orthophosphate + L-Glutamine (R00253, EC 6.3.1.2). Catalysed by glutamine synthetase: CCASEI_04880, CCASEI_04915, CCASEI_05210, CCASEI_05270.
- Acrylic acid <=> Acrylamide. Acrylic acid + Ammonia <=> Acrylamide + H2O (R05551, EC 3.5.1.4). Catalysed by amidase: CCASEI_13320, CCASEI_13415.
- 3'-Phosphoadenylyl sulfate <=> Adenylyl sulfate. 3'-Phosphoadenylyl sulfate + H2O <=> Adenylyl sulfate + Orthophosphate (R00508, EC 3.1.3.7). Catalysed by 3'(2'), 5'-bisphosphate nucleotidase: CCASEI_10200; bifunctional oligoribonuclease and PAP phosphatase NrnA: CCASEI_06190.
- O-Succinyl-L-homoserine + Hydrogen sulfide <=> L-Homocysteine + Succinate (R01288, EC 2.5.1.48). Catalysed by cystathionine gamma-synthase: CCASEI_11100.
- 3-Oxoadipate <=> 2-Maleylacetate. 3-Oxoadipate + NAD+ <=> 2-Maleylacetate + NADH + H+ (R02988, EC 1.3.1.32). Catalysed by maleylacetate reductase: CCASEI_13840.
- 3-Oxoadipate <=> 2-Maleylacetate. 3-Oxoadipate + NADP+ <=> 2-Maleylacetate + NADPH + H+ (R02989, EC 1.3.1.32). Catalysed by maleylacetate reductase: CCASEI_13840.
- Thiosulfate <=> Sulfite. Thiosulfate + Cyanide ion <=> Sulfite + Thiocyanate (R01931, EC 2.8.1.1). Catalysed by thiosulfate/3-mercaptopyruvate sulfurtransferase: CCASEI_03535, CCASEI_12840.
- D-Glucose 1-phosphate <=> UDP-glucose. UTP + D-Glucose 1-phosphate <=> Diphosphate + UDP-glucose (R00289, EC 2.7.7.9). Catalysed by UTP--glucose-1-phosphate uridylyltransferase: CCASEI_04785, CCASEI_10015.
- UDP-glucose <=> UDP-glucuronate. UDP-glucose + H2O + 2 NAD+ <=> UDP-glucuronate + 2 NADH + 2 H+ (R00286, EC 1.1.1.22). Catalysed by UDPglucose 6-dehydrogenase: CCASEI_13015.
- O-Phospho-L-serine <=> L-Serine. O-Phospho-L-serine + H2O <=> L-Serine + Orthophosphate (R00582, EC 3.1.3.3). Catalysed by phosphoserine phosphatase: CCASEI_11455.
- (R)-Lactate <=> Pyruvate. (R)-Lactate + NAD+ <=> Pyruvate + NADH + H+ (R00704, EC 1.1.1.28). Catalysed by D-lactate dehydrogenase (quinone): CCASEI_09490.
- Ethanol <=> Acetaldehyde. Ethanol + NAD+ <=> Acetaldehyde + NADH + H+ (R00754, EC 1.1.1.1). Catalysed by alcohol dehydrogenase, propanol-preferring: CCASEI_13985.
- D-Fructose 1-phosphate <=> Glycerone phosphate. D-Fructose 1-phosphate <=> Glycerone phosphate + D-Glyceraldehyde (R02568, EC 4.1.2.13). Catalysed by fructose-bisphosphate aldolase, class II: CCASEI_12815.
- beta-D-Glucose <=> beta-D-Glucose 6-phosphate. ATP + beta-D-Glucose <=> ADP + beta-D-Glucose 6-phosphate (R01600, EC 2.7.1.2). Catalysed by glucokinase: CCASEI_05405, CCASEI_11195.
- beta-D-Glucose <=> beta-D-Glucose 6-phosphate. Polyphosphate + beta-D-Glucose <=> Polyphosphate + beta-D-Glucose 6-phosphate (R02187, EC 2.7.1.63). Catalysed by polyphosphate glucokinase: CCASEI_06605.
- alpha-D-Glucose <=> alpha-D-Glucose 6-phosphate. ATP + alpha-D-Glucose <=> ADP + alpha-D-Glucose 6-phosphate (R01786, EC 2.7.1.2). Catalysed by glucokinase: CCASEI_05405, CCASEI_11195.
- alpha-D-Glucose <=> alpha-D-Glucose 6-phosphate. Polyphosphate + alpha-D-Glucose <=> Polyphosphate + alpha-D-Glucose 6-phosphate (R02189, EC 2.7.1.63). Catalysed by polyphosphate glucokinase: CCASEI_06605.
- D-Glucose 1-phosphate <=> alpha-D-Glucose 6-phosphate (R00959, EC 5.4.2.2). Catalysed by phosphoglucomutase: CCASEI_12010.
- Benzoyl phosphate <=> Benzoate. Benzoyl phosphate + H2O <=> Benzoate + Orthophosphate (R01421, EC 3.6.1.7). Catalysed by acylphosphatase: CCASEI_05860.
- L-Homoserine <=> O-Phospho-L-homoserine. ATP + L-Homoserine <=> ADP + O-Phospho-L-homoserine (R01771, EC 2.7.1.39). Catalysed by homoserine kinase: CCASEI_08770.
- O-Phospho-L-homoserine <=> L-Threonine. O-Phospho-L-homoserine + H2O <=> L-Threonine + Orthophosphate (R01466, EC 4.2.3.1). Catalysed by threonine synthase: CCASEI_05240.
- L-Threonine <=> Glycine. L-Threonine <=> Glycine + Acetaldehyde (R00751, EC 4.1.2.48). Catalysed by threonine aldolase: CCASEI_00570.
- L-Homoserine <=> L-Aspartate 4-semialdehyde. L-Homoserine + NAD+ <=> L-Aspartate 4-semialdehyde + NADH + H+ (R01773, EC 1.1.1.3). Catalysed by homoserine dehydrogenase: CCASEI_08775.
- L-Homoserine <=> L-Aspartate 4-semialdehyde. L-Homoserine + NADP+ <=> L-Aspartate 4-semialdehyde + NADPH + H+ (R01775, EC 1.1.1.3). Catalysed by homoserine dehydrogenase: CCASEI_08775.
- L-Homoserine <=> O-Succinyl-L-homoserine. Succinyl-CoA + L-Homoserine <=> CoA + O-Succinyl-L-homoserine (R01777, EC 2.3.1.46). Catalysed by homoserine O-acetyltransferase/O-succinyltransferase: metX (CCASEI_03310).
- (S)-Lactate <=> Pyruvate. (S)-Lactate + NAD+ <=> Pyruvate + NADH + H+ (R00703, EC 1.1.1.27). Catalysed by L-lactate dehydrogenase: ldh (CCASEI_13390).
- N-Succinyl-LL-2,6-diaminoheptanedioate <=> LL-2,6-Diaminoheptanedioate. N-Succinyl-LL-2,6-diaminoheptanedioate + H2O <=> Succinate + LL-2,6-Diaminoheptanedioate (R02734, EC 3.5.1.18). Catalysed by succinyl-diaminopimelate desuccinylase: CCASEI_09050.
- LL-2,6-Diaminoheptanedioate <=> meso-2,6-Diaminoheptanedioate (R02735, EC 5.1.1.7). Catalysed by diaminopimelate epimerase: dapF (CCASEI_06390).
- meso-2,6-Diaminoheptanedioate <=> L-Lysine. meso-2,6-Diaminoheptanedioate <=> L-Lysine + CO2 (R00451, EC 4.1.1.20). Catalysed by diaminopimelate decarboxylase: CCASEI_01620, CCASEI_08780.
- D-Fructose <=> D-Fructose 1-phosphate. Protein N(pi)-phospho-L-histidine + D-Fructose <=> Protein histidine + D-Fructose 1-phosphate (R03232, EC 2.7.1.202). Catalysed by fructose PTS system EIIBC or EIIC component: CCASEI_04145, CCASEI_06425.
- 2-Carboxy-2,5-dihydro-5-oxofuran-2-acetate <=> 3-Carboxy-cis,cis-muconate (R03307, EC 5.5.1.2). Catalysed by 3-carboxy-cis,cis-muconate cycloisomerase: CCASEI_03720.
- 2-Carboxy-2,5-dihydro-5-oxofuran-2-acetate <=> 2-Oxo-2,3-dihydrofuran-5-acetate. 2-Carboxy-2,5-dihydro-5-oxofuran-2-acetate <=> 2-Oxo-2,3-dihydrofuran-5-acetate + CO2 (R03470, EC 4.1.1.44). Catalysed by 4-carboxymuconolactone decarboxylase: CCASEI_03725.
- D-Allose 6-phosphate <=> D-Allulose 6-phosphate (R09030, EC 5.3.1.6). Catalysed by ribose 5-phosphate isomerase B: CCASEI_11075.
- (2E)-5-Methylhexa-2,4-dienoyl-CoA <=> 3-Hydroxy-5-methylhex-4-enoyl-CoA. (2E)-5-Methylhexa-2,4-dienoyl-CoA + H2O <=> 3-Hydroxy-5-methylhex-4-enoyl-CoA (R08093, EC 4.2.1.17). Catalysed by enoyl-CoA hydratase: CCASEI_04165.
- 2-Chloromaleylacetate <=> 2-Maleylacetate. 2-Chloromaleylacetate + NADH <=> 2-Maleylacetate + NAD+ + Cl- (R05355, EC 1.3.1.32). Catalysed by maleylacetate reductase: CCASEI_13840.
- O-Phospho-L-serine <=> 3-Phosphonooxypyruvate. O-Phospho-L-serine + 2-Oxoglutarate <=> 3-Phosphonooxypyruvate + L-Glutamate (R04173, EC 2.6.1.52). Catalysed by phosphoserine aminotransferase: CCASEI_10270.
- 2,3,4,5-Tetrahydrodipicolinate <=> (2S,4S)-4-Hydroxy-2,3,4,5-tetrahydrodipicolinate. 2,3,4,5-Tetrahydrodipicolinate + NAD+ + H2O <=> (2S,4S)-4-Hydroxy-2,3,4,5-tetrahydrodipicolinate + NADH + H+ (R04198, EC 1.17.1.8). Catalysed by 4-hydroxy-tetrahydrodipicolinate reductase: CCASEI_06245.
- 2,3,4,5-Tetrahydrodipicolinate <=> (2S,4S)-4-Hydroxy-2,3,4,5-tetrahydrodipicolinate. 2,3,4,5-Tetrahydrodipicolinate + NADP+ + H2O <=> (2S,4S)-4-Hydroxy-2,3,4,5-tetrahydrodipicolinate + NADPH + H+ (R04199, EC 1.17.1.8). Catalysed by 4-hydroxy-tetrahydrodipicolinate reductase: CCASEI_06245.
- 2-Bromomaleylacetate <=> 2-Maleylacetate. 2-Bromomaleylacetate + NADH + H+ <=> 2-Maleylacetate + NAD+ + Bromide (R07781, EC 1.3.1.32). Catalysed by maleylacetate reductase: CCASEI_13840.
- 2,3,4,5-Tetrahydrodipicolinate <=> N-Succinyl-2-L-amino-6-oxoheptanedioate. Succinyl-CoA + 2,3,4,5-Tetrahydrodipicolinate + H2O <=> CoA + N-Succinyl-2-L-amino-6-oxoheptanedioate (R04365, EC 2.3.1.117). Catalysed by 2,3,4,5-tetrahydropyridine-2,6-dicarboxylate N-succinyltransferase: CCASEI_09060.
- N-Succinyl-LL-2,6-diaminoheptanedioate <=> N-Succinyl-2-L-amino-6-oxoheptanedioate. N-Succinyl-LL-2,6-diaminoheptanedioate + 2-Oxoglutarate <=> N-Succinyl-2-L-amino-6-oxoheptanedioate + L-Glutamate (R04475, EC 2.6.1.17). Catalysed by acetylornithine/N-succinyldiaminopimelate aminotransferase: argD (CCASEI_07810); N-succinyldiaminopimelate aminotransferase: CCASEI_10350.
- Chloroacetaldehyde <=> Chloroacetic acid. Chloroacetaldehyde + NAD+ + H2O <=> Chloroacetic acid + NADH + H+ (R05286, EC 1.2.1.3). Catalysed by aldehyde dehydrogenase (NAD+): CCASEI_03125.
- trans-3-Chloro-2-propene-1-ol <=> trans-3-Chloroallyl aldehyde. trans-3-Chloro-2-propene-1-ol + NAD+ <=> trans-3-Chloroallyl aldehyde + NADH + H+ (R05233, EC 1.1.1.1). Catalysed by alcohol dehydrogenase, propanol-preferring: CCASEI_13985.
- trans-3-Chloroallyl aldehyde <=> trans-3-Chloroacrylic acid. trans-3-Chloroallyl aldehyde + H2O <=> trans-3-Chloroacrylic acid + 2 H+ (R05237, EC 1.2.1.3). Catalysed by aldehyde dehydrogenase (NAD+): CCASEI_03125.
- cis-3-Chloro-2-propene-1-ol <=> cis-3-Chloroallyl aldehyde. cis-3-Chloro-2-propene-1-ol + NAD+ <=> cis-3-Chloroallyl aldehyde + NADH + H+ (R05234, EC 1.1.1.1). Catalysed by alcohol dehydrogenase, propanol-preferring: CCASEI_13985.
- cis-3-Chloroallyl aldehyde <=> cis-3-Chloroacrylic acid. cis-3-Chloroallyl aldehyde + H2O <=> cis-3-Chloroacrylic acid + 2 H+ (R05238, EC 1.2.1.3). Catalysed by aldehyde dehydrogenase (NAD+): CCASEI_03125.
- Phenylpropanoate <=> cis-3-(Carboxy-ethyl)-3,5-cyclo-hexadiene-1,2-diol. Phenylpropanoate + Oxygen + NADH + H+ <=> cis-3-(Carboxy-ethyl)-3,5-cyclo-hexadiene-1,2-diol + NAD+ (R06782, EC 1.14.12.19). Catalysed by 3-phenylpropionate/trans-cinnamate dioxygenase ferredoxin reductase component: CCASEI_11950.
- 2,5-Dichloro-4-oxohex-2-enedioate <=> 2-Chloro-3-oxoadipate. 2,5-Dichloro-4-oxohex-2-enedioate + 2 NADH + 2 H+ <=> 2-Chloro-3-oxoadipate + Hydrochloric acid + 2 NAD+ (R06848, EC 1.3.1.32). Catalysed by maleylacetate reductase: CCASEI_13840.
- 1-Hydroxymethylnaphthalene <=> 1-Naphthaldehyde. 1-Hydroxymethylnaphthalene + NAD+ <=> 1-Naphthaldehyde + NADH + H+ (R06917, EC 1.1.1.1). Catalysed by alcohol dehydrogenase, propanol-preferring: CCASEI_13985.
- (2-Naphthyl)methanol <=> 2-Naphthaldehyde. (2-Naphthyl)methanol + NAD+ <=> 2-Naphthaldehyde + NADH + H+ (R06927, EC 1.1.1.1). Catalysed by alcohol dehydrogenase, propanol-preferring: CCASEI_13985.
- 2-Phenylacetamide <=> Phenylacetic acid. 2-Phenylacetamide + H2O <=> Phenylacetic acid + Ammonia (R02540, EC 3.5.1.4). Catalysed by amidase: CCASEI_13320, CCASEI_13415.
- Benzamide <=> Benzoate. Benzamide + H2O <=> Benzoate + Ammonia (R05590, EC 3.5.1.4). Catalysed by amidase: CCASEI_13320, CCASEI_13415.
- Trinitrotoluene <=> 4-Hydroxylamino-2,6-dinitrotoluene. Trinitrotoluene + 2 NADPH + 2 H+ <=> 4-Hydroxylamino-2,6-dinitrotoluene + 2 NADP+ + H2O (R08014, EC 1.-.-.-). Catalysed by N-ethylmaleimide reductase: CCASEI_11205.
- Trinitrotoluene <=> 4-Hydroxylamino-2,6-dinitrotoluene. Trinitrotoluene + 2 NADH + 2 H+ <=> 4-Hydroxylamino-2,6-dinitrotoluene + 2 NAD+ + H2O (R08017, EC 1.-.-.-). Catalysed by N-ethylmaleimide reductase: CCASEI_11205.
- Trinitrotoluene <=> 2-Hydroxylamino-4,6-dinitrotoluene. Trinitrotoluene + 2 NADH + 2 H+ <=> 2-Hydroxylamino-4,6-dinitrotoluene + 2 NAD+ + H2O (R08042, EC 1.-.-.-). Catalysed by N-ethylmaleimide reductase: CCASEI_11205.
- 2,3,5-Trichloromaleylacetate <=> 2,4-Dichloro-3-oxoadipate. 2,3,5-Trichloromaleylacetate + 2 NADH + 2 H+ <=> 2,4-Dichloro-3-oxoadipate + 2 NAD+ + Hydrochloric acid (R09137, EC 1.3.1.32). Catalysed by maleylacetate reductase: CCASEI_13840.
- 2,3,5-Trichloromaleylacetate <=> 2,4-Dichloro-3-oxoadipate. 2,3,5-Trichloromaleylacetate + 2 NADPH + 2 H+ <=> 2,4-Dichloro-3-oxoadipate + 2 NADP+ + Hydrochloric acid (R09138, EC 1.3.1.32). Catalysed by maleylacetate reductase: CCASEI_13840.
- 2-Chloro-5-methylmaleylacetate <=> 5-Methylmaleylacetate. 2-Chloro-5-methylmaleylacetate + NADH + H+ <=> 5-Methylmaleylacetate + NAD+ + Hydrochloric acid (R09223, EC 1.3.1.32). Catalysed by maleylacetate reductase: CCASEI_13840.
- 5-Methylmaleylacetate <=> 2-Methyl-3-oxoadipate. 5-Methylmaleylacetate + NADH + H+ <=> 2-Methyl-3-oxoadipate + NAD+ (R09224, EC 1.3.1.32). Catalysed by maleylacetate reductase: CCASEI_13840.
- Methanesulfonic acid <=> Sulfite. Methanesulfonic acid + Reduced FMN + Oxygen <=> FMN + Sulfite + H2O + Formaldehyde (R10206, EC 1.14.14.34, 1.14.14.5). Catalysed by FMN reductase: CCASEI_06850, CCASEI_13900.

## Modules complete in this genome
- Pentose phosphate pathway (Pentose phosphate cycle) (M00004)
- Pentose phosphate pathway, oxidative phase, glucose-6P => ribulose-5P (M00006)
- Pentose phosphate pathway, non-oxidative phase, fructose-6P => ribose-5P (M00007)
- Phosphate acetyltransferase-acetate kinase pathway, acetyl-CoA => acetate (M00579)
- CAM (Crassulacean acid metabolism), dark (M00168)
- Methylcitrate cycle (M00982)

## Related pathways
- Glycolysis / Gluconeogenesis; Citrate cycle (TCA cycle); Pentose phosphate pathway; Fructose and mannose metabolism; Ascorbate and aldarate metabolism; Purine metabolism; Glycine, serine and threonine metabolism; Lysine biosynthesis; Lysine degradation; Tyrosine metabolism; Phenylalanine metabolism; Chlorocyclohexane and chlorobenzene degradation; Benzoate degradation; Inositol phosphate metabolism; Pyruvate metabolism; Toluene degradation; Chloroalkane and chloroalkene degradation; Naphthalene degradation; Aminobenzoate degradation; Glyoxylate and dicarboxylate metabolism; Nitrotoluene degradation; Styrene degradation; Methane metabolism; Carbon fixation by Calvin cycle; Other carbon fixation pathways; Vitamin B6 metabolism; Nicotinate and nicotinamide metabolism; Pinene, camphor and geraniol degradation; Nitrogen metabolism; Sulfur metabolism
